8209 (SBRG/Pseudomonas_putida_GEMs): Cell Envelope Biosynthesis, Lipid A Biosynthesis
Organism: an organism or community that the file does not name
11 reactions and 8 genes.
The model file names no subsystems; reactions are grouped by the subsystem or pathway that their identifiers have in BiGG, VMH, KEGG or MetaCyc, so a group may be only a fragment of its pathway.

1. Tetraacyldisaccharide 4 kinase, EC 2.7.1.130
   ATP + Lipid A Disaccharide dode and decanoyl => ADP + H+ + Lipid IV A pseudomonas 2 3 2 3 Bis beta hydroxydeca dodecayl D glucosaminyl 1 6 beta D glucosamine 1 4 bisphosphate  (cytosol)
   Genes: PP_1900

2. Endotoxin Synthesis lauroyl transferase kdo independent
   Dodecanoyl-ACP (n-C12:0ACP) + Lipid IV A pseudomonas 2 3 2 3 Bis beta hydroxydeca dodecayl D glucosaminyl 1 6 beta D glucosamine 1 4 bisphosphate => Acyl carrier protein + Lipid IV A with laurate  (cytosol)
   Genes: PP_0063

3. Endotoxin Synthesis myristoyl transferase 2 kdo independent
   Dodecanoyl-ACP (n-C12:0ACP) + Lipid IV A with laurate => Acyl carrier protein + Lipid A without kdo  (cytosol)
   Genes: PP_0063

4. 3 deoxy D manno octulosonic acid transferase
   CMP-3-deoxy-D-manno-octulosonate + Lipid IV A pseudomonas 2 3 2 3 Bis beta hydroxydeca dodecayl D glucosaminyl 1 6 beta D glucosamine 1 4 bisphosphate => CMP + H+ + KDO lipid IV A pseudomonas  (cytosol)
   Genes: PP_4928

5. 3 deoxy D manno octulosonic acid transferase
   CMP-3-deoxy-D-manno-octulosonate + KDO lipid IV A pseudomonas => CMP + H+ + KDO 2 lipid IV A pseudomonas  (cytosol)
   Genes: PP_4928

6. Endotoxin Synthesis lauroyl transferase
   Dodecanoyl-ACP (n-C12:0ACP) + KDO 2 lipid IV A pseudomonas => Acyl carrier protein + KDO 2 lipid IV A kt with laurate  (cytosol)
   Genes: PP_0063

7. Endotoxin Synthesis myristoyl transferase
   Dodecanoyl-ACP (n-C12:0ACP) + KDO 2 lipid IV A kt with laurate => Acyl carrier protein + KDO 2 lipid A  (cytosol)
   Genes: PP_0063

8. Kdo 2 hexa acyl lipid A hydroxylase
   2 2-Oxoglutarate + KDO 2 lipid A + 2 O2 => 2 CO2 + KDO 2 lipid A hydroxilated + 2 Succinate  (cytosol)
   Genes: PP_2423 or PP_4570

9. heptosyltransferase I LPS core synthesis
   ADP-L-glycero-D-manno-heptose + KDO 2 lipid A hydroxilated => ADP + H+ + Heptosyl kdo2 lipidA from pseudomonas  (cytosol)
   Genes: PP_0342

10. heptosyltransferase II LPS core synthesis
   ADP-L-glycero-D-manno-heptose + Heptosyl kdo2 lipidA from pseudomonas => ADP + H+ + Heptosyl heptosyl kdo2 lipidA from pseudomonas  (cytosol)
   Genes: PP_0341

11. UDP sugar hydrolase pseudomonas specific
   H2O + UDP 2 3 3 hydroxydode decanoyl glucosamine => 2 H+ + 2 3 3 hydroxydode decanoyl beta D glucosaminyl 1 phosphate + UMP  (cytosol)
   Genes: PP_2902

Genes: PP_0063, PP_0342, PP_0341, PP_2423, PP_4570, PP_4928, PP_1900, PP_2902